# Carbapenem biosynthesis - Spirosoma sp. SC4-14
KEGG pathway spio00332
Organism: Spirosoma sp. SC4-14 (Prokaryotes > Bacteria > Bacteroidota > Spirosoma)
Genes are placed on KEGG's reference pathway by orthology. The organism may not use every step.
Only part of this genome's gene assignments is listed here.
Class: Metabolism > Biosynthesis of other secondary metabolites

Carbapenems are broad-spectrum beta-lactam antibiotics, which are often considered as the antibiotics of last resort. A naturally occurring carbapenem, thienamycin, was first discovered in Streptomyces cattleya. This diagram shows how a simple carbapenem, carbapenem-3-carboxylate, is synthesized from malonyl-CoA and pyrroline-5-carboxylate. For structurally complex carbapenems, such as thienamycin, olivanic acid, epi-thienamycin and carbapenems of the OA-6129 group, uncertainty remains about the mechanism and timing for the inversion of the C-5 carbapenam bridgehead, the desaturation of the C-2/C-3 bond and the attachment of the C-2 and C-6 side chains.

## Reactions
L-Glutamate => L-Glutamyl 5-phosphate. ATP + L-Glutamate <=> ADP + L-Glutamyl 5-phosphate (R00239, EC 2.7.2.11). Catalysed by glutamate 5-kinase: proB (WBJ53_08555).
